# Metabolic pathways - Antennarius striatus (striated frogfish) (part 4 of 13)
KEGG pathway astr01100
Organism: Antennarius striatus (striated frogfish) (Eukaryotes > Animals > Fishes > other Teleostei)
The steps and any description are KEGG's general ones. This genome's genes are matched to them by orthology.

Urea cycle (module M00029, complete in this genome)
2. Carbamoyl phosphate + L-Ornithine <=> L-Citrulline. Carbamoyl phosphate + L-Ornithine <=> Orthophosphate + L-Citrulline (R01398, EC 2.1.3.3). Catalysed by ornithine carbamoyltransferase: otc (137605011).
3. L-Citrulline + L-Aspartate <=> N-(L-Arginino)succinate. ATP + L-Citrulline + L-Aspartate <=> AMP + Diphosphate + N-(L-Arginino)succinate (R01954, EC 6.3.4.5). Catalysed by argininosuccinate synthase: ass1 (137608611).
4. N-(L-Arginino)succinate <=> L-Arginine + Fumarate. N-(L-Arginino)succinate <=> Fumarate + L-Arginine (R01086, EC 4.3.2.1). Catalysed by argininosuccinate lyase: asl (137606271).
5. L-Arginine <=> L-Ornithine + Urea. L-Arginine + H2O <=> L-Ornithine + Urea (R00551, EC 3.5.3.1). Catalysed by arginase: 137588887, arg2 (137610728).

Guanine ribonucleotide biosynthesis, IMP => GDP,GTP (module M00050, complete in this genome)
1. IMP <=> Xanthosine 5'-phosphate. IMP + NAD+ + H2O <=> Xanthosine 5'-phosphate + NADH + H+ (R01130, EC 1.1.1.205). Catalysed by IMP dehydrogenase: 137589438, impdh1a (137593830), impdh2 (137611324).
2. Xanthosine 5'-phosphate <=> GMP. ATP + Xanthosine 5'-phosphate + Ammonia <=> AMP + Diphosphate + GMP (R01230, EC 6.3.5.2). Catalysed by GMP synthase (glutamine-hydrolysing): gmps (137597177). Alternatively: ATP + Xanthosine 5'-phosphate + L-Glutamine + H2O <=> AMP + Diphosphate + GMP + L-Glutamate (R01231, EC 6.3.5.2). Catalysed by GMP synthase (glutamine-hydrolysing): gmps.
3. GMP <=> GDP. ATP + GMP <=> ADP + GDP (R00332, EC 2.7.4.8). Catalysed by guanylate kinase: guk1b (137598803), guk1a (137612068).
4. GDP <=> GTP. ATP + GDP <=> ADP + GTP (R00330, EC 2.7.4.6). Catalysed by nucleoside-diphosphate kinase: 137588794, nme7, nme3, 137609842, nme4, nme6; adenylate/nucleoside-diphosphate kinase: ak9.

Pyrimidine ribonucleotide biosynthesis, UMP => UDP/UTP,CDP/CTP (module M00052, complete in this genome)
1. UMP <=> UDP. ATP + UMP <=> ADP + UDP (R00158, EC 2.7.4.14). Catalysed by UMP-CMP kinase: cmpk1 (137612857); UMP-CMP kinase 2, mitochondrial: cmpk2 (137611069).
2. UDP <=> UTP. ATP + UDP <=> ADP + UTP (R00156, EC 2.7.4.6). Catalysed by nucleoside-diphosphate kinase: 137588794, nme7, nme3, 137609842, nme4, nme6; adenylate/nucleoside-diphosphate kinase: ak9.
3. UTP <=> CTP. ATP + UTP + Ammonia <=> ADP + Orthophosphate + CTP (R00571, EC 6.3.4.2). Catalysed by CTP synthase: 137601104, ctps1a (137607184). Alternatively: ATP + UTP + L-Glutamine + H2O <=> ADP + Orthophosphate + CTP + L-Glutamate (R00573, EC 6.3.4.2). Catalysed by CTP synthase: 137601104, ctps1a.
4. CTP <=> CDP. ATP + CDP <=> ADP + CTP (R00570, EC 2.7.4.6). Catalysed by nucleoside-diphosphate kinase: 137588794, nme7, nme3, 137609842, nme4, nme6; adenylate/nucleoside-diphosphate kinase: ak9.

C1-unit interconversion, eukaryotes (module M00141, complete in this genome)
1. Tetrahydrofolate <=> 5,10-Methylenetetrahydrofolate. 5,10-Methylenetetrahydrofolate + Glycine + H2O <=> Tetrahydrofolate + L-Serine (R00945, EC 2.1.2.1). Catalysed by glycine hydroxymethyltransferase: shmt2 (137594819), shmt1 (137609716).
2. 5,10-Methylenetetrahydrofolate <=> 5,10-Methenyltetrahydrofolate. 5,10-Methylenetetrahydrofolate + NADP+ <=> 5,10-Methenyltetrahydrofolate + NADPH (R01220, EC 1.5.1.5). Catalysed by methylenetetrahydrofolate dehydrogenase (NADP+) / methenyltetrahydrofolate cyclohydrolase / formyltetrahydrofolate synthetase: mthfd1b (137610660). Alternatively: 5,10-Methylenetetrahydrofolate + NAD+ <=> 5,10-Methenyltetrahydrofolate + NADH (R01218, EC 1.5.1.15). Catalysed by methylenetetrahydrofolate dehydrogenase(NAD+) / 5,10-methenyltetrahydrofolate cyclohydrolase: mthfd2 (137592217), 137592434.
3. 5,10-Methenyltetrahydrofolate <=> 10-Formyltetrahydrofolate. 5,10-Methenyltetrahydrofolate + H2O <=> 10-Formyltetrahydrofolate + H+ (R01655, EC 3.5.4.9). Catalysed by methylenetetrahydrofolate dehydrogenase (NADP+) / methenyltetrahydrofolate cyclohydrolase / formyltetrahydrofolate synthetase: mthfd1b; methylenetetrahydrofolate dehydrogenase(NAD+) / 5,10-methenyltetrahydrofolate cyclohydrolase: mthfd2, 137592434.
4. 10-Formyltetrahydrofolate <=> Tetrahydrofolate. Tetrahydrofolate + Formate + ATP <=> ADP + Orthophosphate + 10-Formyltetrahydrofolate (R00943, EC 6.3.4.3). Catalysed by methylenetetrahydrofolate dehydrogenase (NADP+) / methenyltetrahydrofolate cyclohydrolase / formyltetrahydrofolate synthetase: mthfd1b; monofunctional C1-tetrahydrofolate synthase, mitochondrial: mthfd1l (137613480).

Catecholamine biosynthesis, tyrosine => dopamine => noradrenaline => adrenaline (module M00042, complete in this genome)
1. L-Tyrosine <=> 3,4-Dihydroxy-L-phenylalanine. L-Tyrosine + Oxygen <=> 3,4-Dihydroxy-L-phenylalanine + H2O (R00731, EC 1.14.18.1). Catalysed by tyrosinase: tyr (137596608), 137606556. Alternatively: Tetrahydrobiopterin + L-Tyrosine + Oxygen <=> 3,4-Dihydroxy-L-phenylalanine + Dihydrobiopterin + H2O (R01815, EC 1.14.16.2). Catalysed by tyrosine 3-monooxygenase: th2 (137589222), th (137593669).
2. 3,4-Dihydroxy-L-phenylalanine <=> Dopamine. 3,4-Dihydroxy-L-phenylalanine <=> Dopamine + CO2 (R02080, EC 4.1.1.28). Catalysed by aromatic-L-amino-acid/L-tryptophan decarboxylase: ddc (137602134).
3. Dopamine <=> L-Noradrenaline. Dopamine + 2 Ascorbate + Oxygen <=> L-Noradrenaline + 2 Monodehydroascorbate + H2O (R02535, EC 1.14.17.1). Catalysed by dopamine beta-monooxygenase: dbh (137608326).
4. L-Noradrenaline <=> L-Adrenaline. S-Adenosyl-L-methionine + L-Noradrenaline <=> S-Adenosyl-L-homocysteine + L-Adrenaline (R02533, EC 2.1.1.28). Catalysed by phenylethanolamine N-methyltransferase: 137588521, 137588522, 137588752, 137588783, 137588795, 137588877, 137588878, 137588880, 137601046.

Coenzyme A biosynthesis, pantothenate => CoA (module M00120, complete in this genome)
1. Pantothenate <=> D-4'-Phosphopantothenate. ATP + Pantothenate <=> ADP + D-4'-Phosphopantothenate (R03018, EC 2.7.1.33). Catalysed by type II pantothenate kinase: pank1a (137604188), pank2 (137610834).
2. D-4'-Phosphopantothenate <=> (R)-4'-Phosphopantothenoyl-L-cysteine. ATP + D-4'-Phosphopantothenate + L-Cysteine <=> AMP + Diphosphate + (R)-4'-Phosphopantothenoyl-L-cysteine (R04230, EC 6.3.2.51). Catalysed by phosphopantothenate---cysteine ligase (ATP): ppcs (137595065).
3. (R)-4'-Phosphopantothenoyl-L-cysteine <=> Pantetheine 4'-phosphate. (R)-4'-Phosphopantothenoyl-L-cysteine <=> Pantetheine 4'-phosphate + CO2 (R03269, EC 4.1.1.36). Catalysed by phosphopantothenoylcysteine decarboxylase: ppcdc (137593806).
4. Pantetheine 4'-phosphate <=> Dephospho-CoA. ATP + Pantetheine 4'-phosphate <=> Diphosphate + Dephospho-CoA (R03035, EC 2.7.7.3). Catalysed by phosphopantetheine adenylyltransferase / dephospho-CoA kinase: coasy (137588216).
5. Dephospho-CoA <=> CoA. ATP + Dephospho-CoA <=> ADP + CoA (R00130, EC 2.7.1.24). Catalysed by dephospho-CoA kinase: dcakd (137588545); phosphopantetheine adenylyltransferase / dephospho-CoA kinase: coasy.

Sphingosine biosynthesis (module M00099, complete in this genome)
1. Palmitoyl-CoA <=> 3-Dehydrosphinganine. Palmitoyl-CoA + L-Serine <=> 3-Dehydrosphinganine + CoA + CO2 (R01281, EC 2.3.1.50). Catalysed by serine palmitoyltransferase: sptlc3 (137603490), sptlc1 (137608268), 137610739, sptlc2b (137613698).
2. 3-Dehydrosphinganine <=> Sphinganine. Sphinganine + NADP+ <=> 3-Dehydrosphinganine + NADPH + H+ (R02978, EC 1.1.1.102). Catalysed by 3-dehydrosphinganine reductase: kdsr (137612752).
3. Sphinganine <=> Dihydroceramide. Acyl-CoA + Sphinganine <=> CoA + Dihydroceramide (R06517, EC 2.3.1.291, 2.3.1.297, 2.3.1.298, 2.3.1.299). Catalysed by sphingoid base N-stearoyltransferase: cers1 (137598617); sphingoid base N-palmitoyltransferase: cers5 (137595987), 137604791, cers6 (137604850); very-long-chain ceramide synthase: cers4a (137599489), cers2b (137601278), cers2a (137607127), 137612368; very-long-chain ceramide synthase / ultra-long-chain ceramide synthase: cers3b (137594229).
4. Dihydroceramide <=> N-Acylsphingosine. Dihydroceramide + 2 Ferrocytochrome b5 + Oxygen + 2 H+ <=> N-Acylsphingosine + 2 Ferricytochrome b5 + 2 H2O (R06519, EC 1.14.19.17). Catalysed by sphingolipid 4-desaturase/C4-monooxygenase: degs1 (137604264), degs2 (137610837).
5. N-Acylsphingosine <=> Sphingosine. N-Acylsphingosine + H2O <=> Fatty acid + Sphingosine (R01494, EC 3.5.1.23). Catalysed by alkaline ceramidase: acer1 (137599221), acer2 (137600129); acid ceramidase: asah1b (137599669); neutral ceramidase: asah2 (137588684).

N-glycan precursor trimming (module M00073, complete in this genome)
1. (Glc)3 (GlcNAc)2 (Man)9 (Asn)1 <=> (Glc)2 (GlcNAc)2 (Man)9 (Asn)1. H2O + G00009 <=> beta-D-Glucose + G00171 (R05979, EC 3.2.1.106). Catalysed by mannosyl-oligosaccharide glucosidase: mogs (137599915).
2. (Glc)2 (GlcNAc)2 (Man)9 (Asn)1 <=> (Glc)1 (GlcNAc)2 (Man)9 (Asn)1. H2O + G00171 <=> D-Glucose + G00010 (R05980, EC 3.2.1.207). Catalysed by mannosyl-oligosaccharide alpha-1,3-glucosidase: ganabb (137602855).
3. (Glc)1 (GlcNAc)2 (Man)9 (Asn)1 <=> (GlcNAc)2 (Man)9 (Asn)1. H2O + G00010 <=> D-Glucose + G00011 (R05981, EC 3.2.1.207). Catalysed by mannosyl-oligosaccharide alpha-1,3-glucosidase: ganabb.
4. (GlcNAc)2 (Man)9 (Asn)1 <=> (GlcNAc)2 (Man)8 (Asn)1. H2O + G00011 <=> D-Mannose + G10694 (R06722, EC 3.2.1.209). Catalysed by endoplasmic reticulum Man9GlcNAc2 1,2-alpha-mannosidase: man1b1b (137592971), man1b1a (137608190).
5. (GlcNAc)2 (Man)8 (Asn)1 <=> (GlcNAc)2 (Man)5 (Asn)1. G10694 + 3 H2O <=> G00012 + 3 D-Mannose (R12479, EC 3.2.1.113). Catalysed by mannosyl-oligosaccharide alpha-1,2-mannosidase: 137601306, man1a2 (137605238), man1a1 (137613613).

Keratan sulfate degradation (module M00079, complete in this genome)
1. Keratan sulfate <=> (Gal)2 (GlcNAc)2 (S)3. Reaction R07805. No gene is listed for this step.
2. (Gal)2 (GlcNAc)2 (S)3 <=> (Gal)2 (GlcNAc)2 (S)2. G01945 + H2O <=> G01977 + Sulfate (R07806, EC 3.1.6.4). Catalysed by N-acetylgalactosamine-6-sulfatase: galns (137610089).
3. (Gal)2 (GlcNAc)2 (S)2 <=> (Gal)1 (GlcNAc)2 (S)2. G01977 + H2O <=> G13073 + D-Galactose (R07807, EC 3.2.1.23). Catalysed by beta-galactosidase: glb1 (137599761).
4. (Gal)1 (GlcNAc)2 (S)2 <=> (Gal)1 (GlcNAc)2 (S)1. G13073 + H2O <=> G13074 + Sulfate (R07808, EC 3.1.6.14). Catalysed by N-acetylglucosamine-6-sulfatase: gnsa, gnsb.
5. (Gal)1 (GlcNAc)2 (S)1 <=> (Gal)1 (GlcNAc)1 (S)1. G13074 + H2O <=> G01391 + N-Acetyl-D-glucosamine (R07809, EC 3.2.1.52). Catalysed by hexosaminidase: hexa (137594296), hexb (137608155).
- Alternative to steps 4-5: (Gal)1 (GlcNAc)2 (S)2 <=> (Gal)1 (GlcNAc)1 (S)1. G13073 + H2O <=> G01391 + N-Acetyl-D-glucosamine 6-sulfate (R07810, EC 3.2.1.52). Catalysed by hexosaminidase: hexa, hexb.

Molybdenum cofactor biosynthesis, GTP => molybdenum cofactor (module M00880, complete in this genome)
1. GTP <=> (8S)-3',8-Cyclo-7,8-dihydroguanosine 5'-triphosphate. GTP + S-Adenosyl-L-methionine + Reduced acceptor <=> (8S)-3',8-Cyclo-7,8-dihydroguanosine 5'-triphosphate + 5'-Deoxyadenosine + L-Methionine + Acceptor (R09394, EC 4.1.99.22). Catalysed by GTP 3',8-cyclase / cyclic pyranopterin monophosphate synthase: mocs1 (137610875).
2. (8S)-3',8-Cyclo-7,8-dihydroguanosine 5'-triphosphate <=> Precursor Z. (8S)-3',8-Cyclo-7,8-dihydroguanosine 5'-triphosphate + H2O <=> Precursor Z + Diphosphate (R11372, EC 4.6.1.17). Catalysed by GTP 3',8-cyclase / cyclic pyranopterin monophosphate synthase: mocs1.
3. Precursor Z <=> Molybdopterin. Precursor Z + 2 Thiocarboxy-[sulfur-carrier protein] <=> Molybdopterin + 2 Sulfur-carrier protein (R09395, EC 2.8.1.12). Catalysed by molybdopterin synthase catalytic subunit: 137608426.
4. Molybdopterin <=> Adenylated molybdopterin. ATP + Molybdopterin <=> Diphosphate + Adenylated molybdopterin (R09726, EC 2.7.7.75). Catalysed by gephyrin: 137611235, gphnb (137613186).
5. Adenylated molybdopterin <=> Molybdoenzyme molybdenum cofactor. Adenylated molybdopterin + Molybdate <=> Molybdoenzyme molybdenum cofactor + AMP + H2O (R09735, EC 2.10.1.1). Catalysed by gephyrin: 137611235, gphnb.

Guanine ribonucleotide degradation, GMP => Urate (module M00959, complete in this genome)
1. GMP <=> Guanosine. GMP + H2O <=> Guanosine + Orthophosphate (R01227, EC 3.1.3.5). Catalysed by 5'-nucleotidase: 137588669, 137594334, nt5c2b, nt5c2a, nt5c1aa, nt5c2l1, nt5c1ab, 137613109; 5'-nucleotidase: nt5e.
2. Guanosine <=> Guanine. Guanosine + Orthophosphate <=> Guanine + alpha-D-Ribose 1-phosphate (R02147, EC 2.4.2.1). Catalysed by purine-nucleoside phosphorylase: pnp5a, pnp6, pnp4a, pnp4b, 137612012, 137612427; purine-nucleoside/S-methyl-5'-thioadenosine phosphorylase / adenosine deaminase: lacc1.
3. Guanine <=> Xanthine. Guanine + H2O <=> Xanthine + Ammonia (R01676, EC 3.5.4.3). Catalysed by guanine deaminase: gda (137593108).
4. Xanthine <=> Urate. Reaction R02103 (xdh), as in step 7 of module M00958. Alternatively: Reaction R02107 (xdh), as in step 7 of module M00958.

Thyroid hormone biosynthesis, tyrosine => triiodothyronine/thyroxine (module M00043, complete in this genome)
1. L-Tyrosine <=> 3-Iodo-L-tyrosine. Hydroiodic acid + 3-Iodo-L-tyrosine <=> Iodine + L-Tyrosine (R03539, EC 1.11.1.8). Catalysed by thyroid peroxidase: epx (137593770), tpo (137611202).
2. 3-Iodo-L-tyrosine <=> 3,5-Diiodo-L-tyrosine. Hydroiodic acid + 3,5-Diiodo-L-tyrosine <=> 3-Iodo-L-tyrosine + Iodine (R03973, EC 1.11.1.8). Catalysed by thyroid peroxidase: epx, tpo.
3. 3,5-Diiodo-L-tyrosine <=> Triiodothyronine. 3-Iodo-L-tyrosine + 3,5-Diiodo-L-tyrosine + Hydrogen peroxide <=> Triiodothyronine + Dehydroalanine + 2 H2O (R03953, EC 1.11.1.8). Catalysed by thyroid peroxidase: epx, tpo.
4. From the product of step 2: 3,5-Diiodo-L-tyrosine <=> Thyroxine. 2 3,5-Diiodo-L-tyrosine + Hydrogen peroxide <=> Thyroxine + Dehydroalanine + 2 H2O (R03208, EC 1.11.1.8). Catalysed by thyroid peroxidase: epx, tpo.

Methionine degradation (module M00035, complete in this genome)
1. L-Methionine <=> S-Adenosyl-L-methionine. Reaction R00177 (137588496, mat2ab, mat1a, mat2b, mat2al, mat2aa), as in step 1 of module M00034.
2. S-Adenosyl-L-methionine <=> S-Adenosyl-L-homocysteine. S-Adenosyl-L-methionine + DNA cytosine <=> S-Adenosyl-L-homocysteine + 5-Methylcytosine in DNA (R04858, EC 2.1.1.37). Catalysed by DNA (cytosine-5)-methyltransferase 1: dnmt1 (137609969); DNA (cytosine-5)-methyltransferase 3: 137611429, 137613016.
3. S-Adenosyl-L-homocysteine <=> L-Homocysteine. S-Adenosyl-L-homocysteine + H2O <=> Adenosine + L-Homocysteine (R00192, EC 3.13.2.1). Catalysed by adenosylhomocysteinase: ahcyl2b (137589315), 137593667, 137594865, ahcyl1 (137604441), ahcy (137612041).
4. L-Serine + L-Homocysteine <=> L-Cystathionine. L-Serine + L-Homocysteine <=> L-Cystathionine + H2O (R01290, EC 4.2.1.22). Catalysed by cystathionine beta-synthase: cbsa (137591574), cbsb (137604584).

Adenine ribonucleotide biosynthesis, IMP => ADP,ATP (module M00049, complete in this genome)
1. IMP <=> N6-(1,2-Dicarboxyethyl)-AMP. GTP + IMP + L-Aspartate <=> GDP + Orthophosphate + N6-(1,2-Dicarboxyethyl)-AMP (R01135, EC 6.3.4.4). Catalysed by adenylosuccinate synthase: adss2 (137604136), adss2l (137605963), adss1 (137610790).
2. N6-(1,2-Dicarboxyethyl)-AMP <=> AMP. N6-(1,2-Dicarboxyethyl)-AMP <=> Fumarate + AMP (R01083, EC 4.3.2.2). Catalysed by adenylosuccinate lyase: adsl.
3. AMP => ADP. ATP + AMP <=> 2 ADP (R00127, EC 2.7.4.3). Catalysed by adenylate kinase: ak8 (137593079), ak4 (137598740), ak2 (137607795), ak1 (137608873), ak7b (137611089), ak5 (137612235), 137613303; adenylate kinase: ak6 (137592838); adenylate/nucleoside-diphosphate kinase: ak9. Alternatively: Nucleoside triphosphate + AMP <=> NDP + ADP (R00333, EC 2.7.4.10). Catalysed by nucleoside-triphosphate--adenylate kinase: ak3 (137608351).
4. ADP <=> ATP. ATP + NDP <=> ADP + Nucleoside triphosphate (R00331, EC 2.7.4.6). Catalysed by nucleoside-diphosphate kinase: 137588794, nme7, nme3, 137609842, nme4, nme6; adenylate/nucleoside-diphosphate kinase: ak9.

Inositol phosphate metabolism, PI=> PIP2 => Ins(1,4,5)P3 => Ins(1,3,4,5)P4 (module M00130, complete in this genome)
1. 1-Phosphatidyl-D-myo-inositol <=> 1-Phosphatidyl-1D-myo-inositol 4-phosphate. ATP + 1-Phosphatidyl-D-myo-inositol <=> ADP + 1-Phosphatidyl-1D-myo-inositol 4-phosphate (R03361, EC 2.7.1.67). Catalysed by phosphatidylinositol 4-kinase A: pi4kab (137592243), pi4kaa (137608562); phosphatidylinositol 4-kinase type 2: pi4k2b (137600054), pi4k2a (137600059); phosphatidylinositol 4-kinase B: pi4kb (137602052), 137607039.
2. 1-Phosphatidyl-1D-myo-inositol 4-phosphate <=> 1-Phosphatidyl-D-myo-inositol 4,5-bisphosphate. ATP + 1-Phosphatidyl-1D-myo-inositol 4-phosphate <=> ADP + 1-Phosphatidyl-D-myo-inositol 4,5-bisphosphate (R03469, EC 2.7.1.68). Catalysed by 1-phosphatidylinositol-4-phosphate 5-kinase: pip5k1bb (137592232), pip5k1ca (137599112), 137601090, 137607168, pip5k1ba (137609012), 137611998; phosphatidylinositol-4-phosphate 5-kinase-like protein 1: 137592915, pip5kl1 (137608927).
3. 1-Phosphatidyl-D-myo-inositol 4,5-bisphosphate <=> D-myo-Inositol 1,4,5-trisphosphate. 1-Phosphatidyl-D-myo-inositol 4,5-bisphosphate + H2O <=> D-myo-Inositol 1,4,5-trisphosphate + 1,2-Diacyl-sn-glycerol (R03435, EC 3.1.4.11). Catalysed by phosphatidylinositol phospholipase C, gamma-1: 137598602, plcg1 (137614085); phosphatidylinositol phospholipase C, delta: plcd3b (137588464), plcd4a (137591252), 137593698, plcd4b (137605255), 137610060, 137612528, plcd1a (137614140); phosphatidylinositol phospholipase C, beta: plcb3 (137590308), plcb1 (137603511), plcb2 (137611209), plcb1l (137612994), 137612995; phosphatidylinositol phospholipase C, gamma-2: plcg2 (137594135); phosphatidylinositol phospholipase C, epsilon: plce1 (137588107); phosphatidylinositol phospholipase C, eta: 137588946, plch2b (137595981), plch1 (137596544).
4. D-myo-Inositol 1,4,5-trisphosphate <=> 1D-myo-Inositol 1,3,4,5-tetrakisphosphate. ATP + D-myo-Inositol 1,4,5-trisphosphate <=> ADP + 1D-myo-Inositol 1,3,4,5-tetrakisphosphate (R03433, EC 2.7.1.127). Catalysed by 1D-myo-inositol-triphosphate 3-kinase: itpkcb (137597182), itpkca (137606098), itpka (137610637), itpkb (137613032).

Inositol phosphate metabolism, Ins(1,3,4,5)P4 => Ins(1,3,4)P3 => myo-inositol (module M00131, complete in this genome)
1. 1D-myo-Inositol 1,3,4,5-tetrakisphosphate <=> 1D-myo-Inositol 1,3,4-trisphosphate. 1D-myo-Inositol 1,3,4,5-tetrakisphosphate + H2O <=> 1D-myo-Inositol 1,3,4-trisphosphate + Orthophosphate (R03430, EC 3.1.3.56). Catalysed by inositol polyphosphate 5-phosphatase INPP5A: inpp5l (137592381), inpp5a (137603981); inositol polyphosphate 5-phosphatase INPP5J/K: inpp5jb (137592046), 137597154, inpp5kb (137606296), inpp5ja (137608480).
2. 1D-myo-Inositol 1,3,4-trisphosphate <=> D-myo-Inositol 3,4-bisphosphate. 1D-myo-Inositol 1,3,4-trisphosphate + H2O <=> D-myo-Inositol 3,4-bisphosphate + Orthophosphate (R03427, EC 3.1.3.57). Catalysed by inositol polyphosphate 1-phosphatase: inpp1 (137594890).
3. D-myo-Inositol 3,4-bisphosphate <=> 1D-myo-Inositol 3-phosphate. D-myo-Inositol 3,4-bisphosphate + H2O <=> 1D-myo-Inositol 3-phosphate + Orthophosphate (R04372, EC 3.1.3.66). Catalysed by inositol polyphosphate-4-phosphatase: 137591606, inpp4b (137600341), inpp4aa (137604797).
4. 1D-myo-Inositol 3-phosphate <=> myo-Inositol. 1D-myo-Inositol 3-phosphate + H2O <=> myo-Inositol + Orthophosphate (R01187, EC 3.1.3.25). Catalysed by myo-inositol-1(or 4)-monophosphatase: 137611862, impa1 (137612836), 137614260, 137614261.

Glycosaminoglycan biosynthesis, linkage tetrasaccharide (module M00057, complete in this genome)
1. [Protein]-L-serine <=> (Xyl)1 (Ser)1. UDP-D-xylose + [Protein]-L-serine <=> UDP + G00154 (R05925, EC 2.4.2.26). Catalysed by protein xylosyltransferase: xylt1 (137600780), xylt2 (137609961), 137610102.
2. (Xyl)1 (Ser)1 <=> (Gal)1 (Xyl)1 (Ser)1. UDP-D-galactose + G00154 <=> UDP + G00155 (R05926, EC 2.4.1.133). Catalysed by xylosylprotein 4-beta-galactosyltransferase: b4galt7 (137602573).
3. (Gal)1 (Xyl)1 (Ser)1 <=> (Gal)2 (Xyl)1 (Ser)1. UDP-D-galactose + G00155 <=> UDP + G00156 (R05927, EC 2.4.1.134). Catalysed by galactosylxylosylprotein 3-beta-galactosyltransferase: b3galt6 (137595483).
4. (Gal)2 (Xyl)1 (Ser)1 <=> (Gal)2 (GlcA)1 (Xyl)1 (Ser)1. UDP-D-glucuronate + G00156 <=> UDP + G00157 (R05928, EC 2.4.1.135). Catalysed by galactosylgalactosylxylosylprotein 3-beta-glucuronosyltransferase 3: b3gat3 (137590791).

Melatonin biosynthesis, animals, tryptophan => serotonin => melatonin (module M00037, complete in this genome)
1. L-Tryptophan <=> 5-Hydroxy-L-tryptophan. Tetrahydrobiopterin + L-Tryptophan + Oxygen <=> 5-Hydroxy-L-tryptophan + Dihydrobiopterin + H2O (R01814, EC 1.14.16.4). Catalysed by tryptophan 5-monooxygenase: tph1a (137593660), tph2 (137593733), 137593767, 137594104.
2. 5-Hydroxy-L-tryptophan <=> Serotonin. 5-Hydroxy-L-tryptophan <=> Serotonin + CO2 (R02701, EC 4.1.1.28). Catalysed by aromatic-L-amino-acid/L-tryptophan decarboxylase: ddc.
3. Serotonin <=> N-Acetylserotonin. Acetyl-CoA + Serotonin <=> CoA + N-Acetylserotonin (R02911, EC 2.3.1.87). Catalysed by arylalkylamine N-acetyltransferase: aanat1 (137600320), aanat2 (137609732), 137610341.
4. N-Acetylserotonin <=> Melatonin. S-Adenosyl-L-methionine + N-Acetylserotonin <=> S-Adenosyl-L-homocysteine + Melatonin (R03130, EC 2.1.1.4). Catalysed by acetylserotonin O-methyltransferase: asmt (137605072), asmt2 (137611098).

Histidine degradation, histidine => N-formiminoglutamate => glutamate (module M00045, complete in this genome)
1. L-Histidine <=> Urocanate. L-Histidine <=> Urocanate + Ammonia (R01168, EC 4.3.1.3). Catalysed by histidine ammonia-lyase: 137589579, hal (137594059).
2. Urocanate <=> 4-Imidazolone-5-propanoate. 4-Imidazolone-5-propanoate <=> Urocanate + H2O (R02914, EC 4.2.1.49). Catalysed by urocanate hydratase: uroc1 (137595705).
3. 4-Imidazolone-5-propanoate <=> N-Formimino-L-glutamate. 4-Imidazolone-5-propanoate + H2O <=> N-Formimino-L-glutamate (R02288, EC 3.5.2.7). Catalysed by imidazolonepropionase: amdhd1 (137589460).
4. N-Formimino-L-glutamate <=> N-Formyl-L-glutamate. Reaction R02286. No gene is listed for this step.
5. N-Formyl-L-glutamate <=> L-Glutamate. Reaction R00525. No gene is listed for this step.
- Alternative to steps 4-5: N-Formimino-L-glutamate <=> L-Glutamate. 5-Formiminotetrahydrofolate + L-Glutamate <=> Tetrahydrofolate + N-Formimino-L-glutamate (R02287, EC 2.1.2.5). Catalysed by glutamate formiminotransferase / formiminotetrahydrofolate cyclodeaminase: ftcd (137591485).

Glycine cleavage system (module M00621, complete in this genome)
1. Glycine + Lipoylprotein <=> [Protein]-S8-aminomethyldihydrolipoyllysine + CO2 (R03425, EC 1.4.4.2). Catalysed by glycine cleavage system P protein (glycine dehydrogenase): gldc (137593020).
2. [Protein]-S8-aminomethyldihydrolipoyllysine + Tetrahydrofolate <=> Dihydrolipoylprotein + 5,10-Methylenetetrahydrofolate + Ammonia (R04125, EC 2.1.2.10). Catalysed by glycine cleavage system T protein (aminomethyltransferase): amt (137609974).
3. Dihydrolipoylprotein <=> Lipoylprotein. Dihydrolipoylprotein + NAD+ <=> Lipoylprotein + NADH + H+ (R03815, EC 1.8.1.4). Catalysed by dihydrolipoyl dehydrogenase: dldh.
4. From the substrate of step 2: Glycine + Tetrahydrofolate <=> Ammonia + 5,10-Methylenetetrahydrofolate. Glycine + Tetrahydrofolate + NAD+ <=> 5,10-Methylenetetrahydrofolate + Ammonia + CO2 + NADH + H+ (R01221, EC 1.4.1.27). Catalysed by glycine cleavage system P protein (glycine dehydrogenase): gldc; dihydrolipoyl dehydrogenase: dldh; glycine cleavage system T protein (aminomethyltransferase): amt; glycine cleavage system H protein: gcsha (137594194), gcshb (137597297).

Galactose degradation, Leloir pathway, galactose => alpha-D-glucose-1P (module M00632, complete in this genome)
1. D-Galactose <=> alpha-D-Galactose (R10619, EC 5.1.3.3). Catalysed by aldose 1-epimerase: galm (137603817).
2. alpha-D-Galactose <=> alpha-D-Galactose 1-phosphate. ATP + alpha-D-Galactose <=> ADP + alpha-D-Galactose 1-phosphate (R01092, EC 2.7.1.6). Catalysed by galactokinase: galk1 (137588784).
3. alpha-D-Galactose 1-phosphate + UDP-glucose <=> UDP-alpha-D-galactose + D-Glucose 1-phosphate. UDP-glucose + alpha-D-Galactose 1-phosphate <=> D-Glucose 1-phosphate + UDP-alpha-D-galactose (R00955, EC 2.7.7.12). Catalysed by UDPglucose--hexose-1-phosphate uridylyltransferase: galt (137608449).
4. UDP-alpha-D-galactose <=> UDP-glucose. UDP-glucose <=> UDP-alpha-D-galactose (R00291, EC 5.1.3.2). Catalysed by UDP-glucose 4-epimerase: gale (137610565).

Sulfoglycolipids biosynthesis, ceramide/1-alkyl-2-acylglycerol => sulfatide/seminolipid (module M00067, complete in this genome)
1. N-Acylsphingosine <=> Galactosylceramide. UDP-alpha-D-galactose + N-Acylsphingosine <=> UDP + Galactosylceramide (R01500, EC 2.4.1.47). Catalysed by ceramide galactosyltransferase: ugt8 (137600141).
2. Galactosylceramide <=> Sulfatide. 3'-Phosphoadenylyl sulfate + Galactosylceramide <=> Adenosine 3',5'-bisphosphate + Sulfatide (R04017, EC 2.8.2.11). Catalysed by galactosylceramide sulfotransferase: gal3st1a (137592731), gal3st1b (137608277).
3. New starting compound: 1-Alkyl-2-acylglycerol <=> Galactosyl-1-alkyl-2-acylglycerol. 1-Alkyl-2-acylglycerol + UDP-alpha-D-galactose <=> Galactosyl-1-alkyl-2-acylglycerol + UDP (R10804, EC 2.4.1.47). Catalysed by ceramide galactosyltransferase: ugt8.
4. Galactosyl-1-alkyl-2-acylglycerol <=> Seminolipid. 3'-Phosphoadenylyl sulfate + Galactosyl-1-alkyl-2-acylglycerol <=> Adenosine 3',5'-bisphosphate + Seminolipid (R10805, EC 2.8.2.11). Catalysed by galactosylceramide sulfotransferase: gal3st1a, gal3st1b.

Dermatan sulfate degradation (module M00076, complete in this genome)
1. Dermatan sulfate <=> (GalNAc)2 (GlcA)1 (LIdoA)1 (S)3. Reaction R07820. No gene is listed for this step.
2. (GalNAc)2 (GlcA)1 (LIdoA)1 (S)3 <=> (GalNAc)2 (GlcA)1 (LIdoA)1 (S)2. G13041 + H2O <=> G13042 + Sulfate (R07821, EC 3.1.6.13). Catalysed by iduronate 2-sulfatase: 137602538, 137602574.
3. (GalNAc)2 (GlcA)1 (LIdoA)1 (S)2 <=> (GalNAc)2 (GlcA)1 (S)2. G13042 + H2O <=> G12336 + L-Iduronic acid (R07822, EC 3.2.1.76). Catalysed by L-iduronidase: idua.
4. (GalNAc)2 (GlcA)1 (S)2 <=> (GalNAc)2 (GlcA)1 (S)1. G12336 + H2O <=> G13043 + Sulfate (R07823, EC 3.1.6.12). Catalysed by arylsulfatase B: 137608139, 137608140, 137608243, 137608245, 137608869.
5. (GalNAc)2 (GlcA)1 (S)1 <=> DWA-2. G13043 + H2O <=> DWA-2 + N-Acetylgalactosamine (R07824, EC 3.2.1.35). Catalysed by hyaluronoglucosaminidase: si:dkey-72l14.3 (137588666), 137589641, 137593704, hyal4 (137593795), hyal6 (137594023), 137594101, 137594982, 137594983, hyal2a (137595236), hyal2b (137595430), 137596008.

Fatty acid biosynthesis, initiation (module M00082, complete in this genome)
1. Acetyl-CoA <=> Malonyl-CoA. ATP + Acetyl-CoA + HCO3- <=> ADP + Orthophosphate + Malonyl-CoA (R00742, EC 6.4.1.2). Catalysed by acetyl-CoA carboxylase / biotin carboxylase 2: acacb (137592796); acetyl-CoA carboxylase / biotin carboxylase 1: acaca (137605684).
2. Malonyl-CoA <=> Malonyl-[acyl-carrier protein]. Malonyl-CoA + Acyl-carrier protein <=> CoA + Malonyl-[acyl-carrier protein] (R01626, EC 2.3.1.39, 2.3.1.85). Catalysed by [acyl-carrier-protein] S-malonyltransferase: mcat (137589337); fatty acid synthase, animal type: fasn.
3. From the substrate of step 1: Acetyl-CoA <=> Acetyl-[acyl-carrier protein]. Acetyl-CoA + Acyl-carrier protein <=> CoA + Acetyl-[acyl-carrier protein] (R01624, EC 2.3.1.85). Catalysed by fatty acid synthase, animal type: fasn.
4. Acetyl-[acyl-carrier protein] + Malonyl-[acyl-carrier protein] <=> Acetoacetyl-[acp]. Reaction R04355 (fasn, oxsm), as in step 1 of module M00083.

Triacylglycerol biosynthesis (module M00089, complete in this genome)
1. sn-Glycerol 3-phosphate <=> 1-Acyl-sn-glycerol 3-phosphate. sn-Glycerol 3-phosphate + Acyl-CoA <=> 1-Acyl-sn-glycerol 3-phosphate + CoA (R00851, EC 2.3.1.15). Catalysed by glycerol-3-phosphate O-acyltransferase 1/2: gpam (137588153), gpat2 (137592545); glycerol-3-phosphate O-acyltransferase 3/4: gpat4 (137592380), agpat9l (137593015), gpat3 (137608252).
2. 1-Acyl-sn-glycerol 3-phosphate <=> Phosphatidate. Phosphatidate + CoA <=> 1-Acyl-sn-glycerol 3-phosphate + Acyl-CoA (R02241, EC 2.3.1.51). Catalysed by lysophosphatidate acyltransferase: agpat2 (137608908); lysocardiolipin and lysophospholipid acyltransferase: lclat1 (137610924); lysophospholipid acyltransferase 1/2: mboat1 (137601721), mboat2a (137610500), mboat2b (137613081); lysophosphatidic acid acyltransferase / lysophosphatidylinositol acyltransferase: agpat4 (137603537), agpat3 (137605291); lysophosphatidiate acyltransferase: agpat5 (137603518).
3. Phosphatidate <=> 1,2-Diacyl-sn-glycerol. Phosphatidate + H2O <=> 1,2-Diacyl-sn-glycerol + Orthophosphate (R02239, EC 3.1.3.4). Catalysed by phospholipid phosphatase: 137592335, plpp3 (137598938), plpp2b (137599349), 137608308, ppap2d (137609637), 137610594, 137612642; phosphatidate phosphatase LPIN: lpin1a (137593568), zgc:123305 (137595691), lpin2 (137612355), lpin1b (137613004), 137614125.
4. 1,2-Diacyl-sn-glycerol <=> Triacylglycerol. Triacylglycerol + CoA <=> 1,2-Diacyl-sn-glycerol + Acyl-CoA (R02251, EC 2.3.1.20). Catalysed by diacylglycerol O-acyltransferase 1: 137601301, dgat1a (137607793); diacylglycerol O-acyltransferase 2: dgat2 (137606122), mogat3b (137606435).

UDP-GlcNAc biosynthesis, eukaryotes, Fru-6P => UDP-GlcNAc (module M00892, complete in this genome)
1. D-Fructose 6-phosphate <=> D-Glucosamine 6-phosphate. L-Glutamine + D-Fructose 6-phosphate <=> L-Glutamate + D-Glucosamine 6-phosphate (R00768, EC 2.6.1.16). Catalysed by glutamine---fructose-6-phosphate transaminase (isomerizing): 137592391, gfpt2 (137602993).
2. D-Glucosamine 6-phosphate <=> N-Acetyl-D-glucosamine 6-phosphate. Acetyl-CoA + D-Glucosamine 6-phosphate <=> CoA + N-Acetyl-D-glucosamine 6-phosphate (R02058, EC 2.3.1.4). Catalysed by glucosamine-phosphate N-acetyltransferase: gnpnat1 (137595572).
3. N-Acetyl-D-glucosamine 6-phosphate <=> N-Acetyl-alpha-D-glucosamine 1-phosphate (R08193, EC 5.4.2.3). Catalysed by phosphoacetylglucosamine mutase: pgm3 (137613244).
4. N-Acetyl-alpha-D-glucosamine 1-phosphate <=> UDP-N-acetyl-alpha-D-glucosamine. UTP + N-Acetyl-alpha-D-glucosamine 1-phosphate <=> Diphosphate + UDP-N-acetyl-alpha-D-glucosamine (R00416, EC 2.7.7.23). Catalysed by UDP-N-acetylglucosamine/UDP-N-acetylgalactosamine diphosphorylase: uap1 (137598569), uap1l1 (137608221).

Proline metabolism (module M00972, complete in this genome)
1. L-Ornithine <=> L-Glutamate 5-semialdehyde. L-Ornithine + 2-Oxoglutarate <=> L-Glutamate 5-semialdehyde + L-Glutamate (R00667, EC 2.6.1.13). Catalysed by ornithine--oxo-acid transaminase: oat (137588356).
2. L-Glutamate 5-semialdehyde <=> (S)-1-Pyrroline-5-carboxylate. L-Glutamate 5-semialdehyde <=> (S)-1-Pyrroline-5-carboxylate + H2O (R03314). Non-enzymatic.
3. (S)-1-Pyrroline-5-carboxylate <=> L-Proline. L-Proline + NAD+ <=> (S)-1-Pyrroline-5-carboxylate + NADH + H+ (R01248, EC 1.5.1.2). Catalysed by pyrroline-5-carboxylate reductase: pycr3 (137598573), pycr1b (137600661), pycr1a (137609553). Alternatively: L-Proline + NADP+ <=> (S)-1-Pyrroline-5-carboxylate + NADPH + H+ (R01251, EC 1.5.1.2). Catalysed by pyrroline-5-carboxylate reductase: pycr3, pycr1b, pycr1a.
4. L-Proline <=> (S)-1-Pyrroline-5-carboxylate. L-Proline + Quinone <=> (S)-1-Pyrroline-5-carboxylate + Hydroquinone (R01253, EC 1.5.5.2). Catalysed by proline dehydrogenase: prodhb (137592491), prodha (137608276).

GPI-anchor remodeling (module M00983, complete in this genome)
1. C22970 <=> C22971. C22970 + H2O <=> C22971 + Hexadecanoic acid (R13398, EC 3.-.-.-). Catalysed by GPI inositol-deacylase: pgap1 (137605381).
2. C22971 <=> C22963. C22971 + H2O <=> C22963 + Ethanolamine phosphate (R13399, EC 3.1.-.-). Catalysed by ethanolamine phosphate phosphodiesterase: mppe1 (137611808).
3. C22963 <=> C22964. C22963 + H2O <=> C22964 + Unsaturated fatty acid (R13394, EC 3.1.1.-). Catalysed by post-GPI attachment to proteins factor 3: pgap3 (137588045).
4. C22964 <=> C22965. C22964 + Stearoyl-CoA <=> C22965 + CoA (R13396, EC 2.3.1.-). Catalysed by post-GPI attachment to proteins factor 2: 137596570, pgap2 (137605711).

Serine biosynthesis, glycerate-3P => serine (module M00020, complete in this genome)
1. 3-Phospho-D-glycerate <=> 3-Phosphonooxypyruvate. 3-Phospho-D-glycerate + NAD+ <=> 3-Phosphonooxypyruvate + NADH + H+ (R01513, EC 1.1.1.95). Catalysed by D-3-phosphoglycerate dehydrogenase / 2-oxoglutarate reductase: phgdh (137604902).
2. 3-Phosphonooxypyruvate <=> O-Phospho-L-serine. O-Phospho-L-serine + 2-Oxoglutarate <=> 3-Phosphonooxypyruvate + L-Glutamate (R04173, EC 2.6.1.52). Catalysed by phosphoserine aminotransferase: psat1 (137593235).
